ST32115_grampos_2022gapclosed (jeremymchacon/comets_protocols): Lysine metabolism
Organism: an organism or community that the file does not name
6 reactions and 8 genes.
The model file names no subsystems; reactions are grouped by the subsystem or pathway that their identifiers have in BiGG, VMH, KEGG or MetaCyc, so a group may be only a fragment of its pathway.

1. Lysine oxygenase, EC 1.13.12.2
   L-Lysine + O2 => CO2 + H+ + H2O + 5-Aminopentanamide  (cytosol)
   Genes: ST2845486260

2. APENTAMAH, EC 3.5.1.30
   H2O + 5-Aminopentanamide => 5-Aminopentanoate + Ammonia  (cytosol)
   Genes: ST2845486261

3. 5-aminopentanoate:2-oxoglutarate aminotransferase, EC 2.6.1.48
   2-Oxoglutarate + 5-Aminopentanoate <=> L-Glutamate + 5-Oxopentanoate  (cytosol)
   Genes: G_ST2845482781 or ST2845482885

4. Glutarate-semialdehyde:NAD+ oxidoreductase, EC 1.2.1.20
   H2O + NAD+ + 5-Oxopentanoate => 2 H+ + NADH + Glutarate  (cytosol)
   Genes: G_ST2845483488 or ST2845484258 or ST2845489163

5. Glutaryl-CoA synthetase, EC 6.2.1.6
   ATP + CoA + Glutarate => ADP + Phosphate + Glutaryl-CoA  (cytosol)

6. Glutaryl-CoA dehydrogenase (citosol), EC 1.3.99.7
   FAD + H+ + Glutaryl-CoA => Crotonoyl-CoA + CO2 + FADH2  (cytosol)
   Genes: ST2845486592

Genes: ST2845486261, G_ST2845482781, ST2845482885, ST2845486592, ST2845486260, G_ST2845483488, ST2845484258, ST2845489163